# Metabolic pathways - Solenopsis invicta (red fire ant) (part 4 of 9)
KEGG pathway soc01100
Organism: Solenopsis invicta (red fire ant) (Eukaryotes > Animals > Insects > Hymenoptera)
The steps and any description are KEGG's general ones. This genome's genes are matched to them by orthology.

[N-glycan precursor biosynthesis (module M00055, partly present)]
Step 7: (GlcNAc)2 (Man)4 (PP-Dol)1 <=> (GlcNAc)2 (Man)5 (PP-Dol)1. G10526 + GDP-D-mannose <=> G00006 + GDP (R06128, EC 2.4.1.131). Catalysed by alpha-1,2-mannosyltransferase: Alg11.
Step 8: (GlcNAc)2 (Man)5 (PP-Dol)1 <=> (GlcNAc)2 (Man)6 (PP-Dol)1. Dolichyl phosphate D-mannose + G00006 <=> Dolichyl phosphate + G10595 (R06258, EC 2.4.1.258). Catalysed by alpha-1,3-mannosyltransferase: Alg3 (105199092).
Step 9: (GlcNAc)2 (Man)6 (PP-Dol)1 <=> (GlcNAc)2 (Man)7 (PP-Dol)1. Dolichyl phosphate D-mannose + G10595 <=> Dolichyl phosphate + G10596 (R06259, EC 2.4.1.259). Catalysed by alpha-1,2-mannosyltransferase: Alg9 (105200492).
Step 10: (GlcNAc)2 (Man)7 (PP-Dol)1 <=> (GlcNAc)2 (Man)8 (PP-Dol)1. Dolichyl phosphate D-mannose + G10596 <=> Dolichyl phosphate + G10597 (R06260, EC 2.4.1.260). Catalysed by alpha-1,6-mannosyltransferase: Alg12 (105198677).
Step 11: (GlcNAc)2 (Man)8 (PP-Dol)1 <=> (GlcNAc)2 (Man)9 (PP-Dol)1. Dolichyl phosphate D-mannose + G10597 <=> Dolichyl phosphate + G00007 (R06261, EC 2.4.1.261). Catalysed by alpha-1,2-mannosyltransferase: Alg9.
Step 12: From the substrate of step 1: Dolichyl phosphate <=> Dolichyl beta-D-glucosyl phosphate. UDP-glucose + Dolichyl phosphate <=> UDP + Dolichyl beta-D-glucosyl phosphate (R01005, EC 2.4.1.117). Catalysed by dolichyl-phosphate beta-glucosyltransferase: wol (105194536).
Step 13: Dolichyl beta-D-glucosyl phosphate + (GlcNAc)2 (Man)9 (PP-Dol)1 <=> (Glc)1 (GlcNAc)2 (Man)9 (PP-Dol)1. Dolichyl D-glucosyl phosphate + G00007 <=> Dolichyl phosphate + G10598 (R06262, EC 2.4.1.267). Catalysed by alpha-1,3-glucosyltransferase: 105208187.
Step 14: (Glc)1 (GlcNAc)2 (Man)9 (PP-Dol)1 <=> (Glc)2 (GlcNAc)2 (Man)9 (PP-Dol)1. Dolichyl D-glucosyl phosphate + G10598 <=> Dolichyl phosphate + G10599 (R06263, EC 2.4.1.265). Catalysed by alpha-1,3-glucosyltransferase: xit (105196202).
Step 15: (Glc)2 (GlcNAc)2 (Man)9 (PP-Dol)1 <=> (Glc)3 (GlcNAc)2 (Man)9 (PP-Dol)1. Reaction R06264. No gene is listed for this step.

[Lysine degradation, lysine => saccharopine => acetoacetyl-CoA (module M00032, partly present)]
Step 1: L-Lysine <=> N6-(L-1,3-Dicarboxypropyl)-L-lysine. N6-(L-1,3-Dicarboxypropyl)-L-lysine + NADP+ + H2O <=> L-Lysine + 2-Oxoglutarate + NADPH + H+ (R00716, EC 1.5.1.8). Catalysed by alpha-aminoadipic semialdehyde synthase: LKRSDH (105196134).
Step 2: N6-(L-1,3-Dicarboxypropyl)-L-lysine <=> L-2-Aminoadipate 6-semialdehyde. N6-(L-1,3-Dicarboxypropyl)-L-lysine + NAD+ + H2O <=> L-Glutamate + L-2-Aminoadipate 6-semialdehyde + NADH + H+ (R02313, EC 1.5.1.9). Catalysed by alpha-aminoadipic semialdehyde synthase: LKRSDH.
Step 3: L-2-Aminoadipate 6-semialdehyde <=> L-2-Aminoadipate. L-2-Aminoadipate 6-semialdehyde + NAD+ + H2O <=> L-2-Aminoadipate + NADH + H+ (R03102, EC 1.2.1.31). Catalysed by aldehyde dehydrogenase family 7 member A1: 105195464, 105206389, 120356859. Alternatively: L-2-Aminoadipate 6-semialdehyde + NADP+ + H2O <=> L-2-Aminoadipate + NADPH + H+ (R03103, EC 1.2.1.31). Catalysed by aldehyde dehydrogenase family 7 member A1: 105195464, 105206389, 120356859.
Step 4: L-2-Aminoadipate <=> 2-Oxoadipate. L-2-Aminoadipate + 2-Oxoglutarate <=> 2-Oxoadipate + L-Glutamate (R01939, EC 2.6.1.39). Catalysed by kynurenine/2-aminoadipate aminotransferase: 105192855, 105199937.
Step 5: 2-Oxoadipate + Enzyme N6-(lipoyl)lysine => [Dihydrolipoyllysine-residue succinyltransferase] S-glutaryldihydrolipoyllysine. 2-Oxoadipate + Enzyme N6-(lipoyl)lysine <=> [Dihydrolipoyllysine-residue succinyltransferase] S-glutaryldihydrolipoyllysine + CO2 (R01940, EC 1.2.4.-). Catalysed by 2-oxoadipate dehydrogenase E1 component: 105199284. Alternatively: 2-Oxoadipate + Thiamin diphosphate <=> 4-Carboxy-1-hydroxybutyryl-ThPP + CO2 (R13166, EC 1.2.4.-). Catalysed by 2-oxoadipate dehydrogenase E1 component: 105199284. Then: 4-Carboxy-1-hydroxybutyryl-ThPP + Enzyme N6-(lipoyl)lysine <=> [Dihydrolipoyllysine-residue succinyltransferase] S-glutaryldihydrolipoyllysine + Thiamin diphosphate (R13167, EC 1.2.4.-). Catalysed by 2-oxoadipate dehydrogenase E1 component: 105199284.
Step 6: [Dihydrolipoyllysine-residue succinyltransferase] S-glutaryldihydrolipoyllysine => Glutaryl-CoA. Glutaryl-CoA + Enzyme N6-(dihydrolipoyl)lysine <=> CoA + [Dihydrolipoyllysine-residue succinyltransferase] S-glutaryldihydrolipoyllysine (R02571, EC 2.3.1.61). Catalysed by 2-oxoglutarate dehydrogenase E2 component (dihydrolipoamide succinyltransferase): 105196301.
- Alternative to steps 5-6: 2-Oxoadipate <=> Glutaryl-CoA. 2-Oxoadipate + CoA + NAD+ <=> Glutaryl-CoA + CO2 + NADH + H+ (R01933, EC 1.2.1.-). Catalysed by dihydrolipoyl dehydrogenase: 105198927; 2-oxoglutarate dehydrogenase E2 component (dihydrolipoamide succinyltransferase): 105196301; 2-oxoadipate dehydrogenase E1 component: 105199284.
Step 7: New starting compound: Enzyme N6-(dihydrolipoyl)lysine <=> Enzyme N6-(lipoyl)lysine. Reaction R07618 (105198927), as in step 6 of module M00009.
Step 8: From the product of step 6: Glutaryl-CoA <=> Crotonoyl-CoA. Glutaryl-CoA + Electron-transferring flavoprotein <=> Crotonoyl-CoA + Reduced electron-transferring flavoprotein + CO2 (R02488, EC 1.3.8.6). Catalysed by glutaryl-CoA dehydrogenase: 105194359.
Step 9: Crotonoyl-CoA <=> (S)-3-Hydroxybutanoyl-CoA. Reaction R03026 (Echs1, Mtpalpha), as in step 26 of module M00087.
Step 10: (S)-3-Hydroxybutanoyl-CoA <=> Acetoacetyl-CoA. Reaction R01975. No gene is listed for this step.

[Methionine salvage pathway (module M00034, partly present)]
Step 1: L-Methionine <=> S-Adenosyl-L-methionine. Reaction R00177 (Sam-S), as in step 1 of module M00035.
Step 2: S-Adenosyl-L-methionine <=> S-Adenosylmethioninamine. S-Adenosyl-L-methionine + H+ <=> S-Adenosylmethioninamine + CO2 (R00178, EC 4.1.1.50). Catalysed by S-adenosylmethionine decarboxylase: SamDC (105202377).
Step 3: S-Adenosylmethioninamine <=> 5'-Methylthioadenosine. S-Adenosylmethioninamine + Putrescine <=> 5'-Methylthioadenosine + Spermidine (R01920, EC 2.5.1.16). Catalysed by spermidine synthase: SpdS (105194899).
Step 4: 5'-Methylthioadenosine <=> 5-Methylthio-D-ribose. Reaction R01401. No gene is listed for this step.
Step 5: 5-Methylthio-D-ribose <=> S-Methyl-5-thio-D-ribose 1-phosphate. Reaction R04143. No gene is listed for this step.
- Alternative to steps 4-5: 5'-Methylthioadenosine <=> S-Methyl-5-thio-D-ribose 1-phosphate. 5'-Methylthioadenosine + Orthophosphate <=> Adenine + S-Methyl-5-thio-D-ribose 1-phosphate (R01402, EC 2.4.2.28). Catalysed by 5'-methylthioadenosine phosphorylase: 105204446.
Step 6: S-Methyl-5-thio-D-ribose 1-phosphate <=> S-Methyl-5-thio-D-ribulose 1-phosphate (R04420, EC 5.3.1.23). Catalysed by methylthioribose-1-phosphate isomerase: 105200516.
Step 7: S-Methyl-5-thio-D-ribulose 1-phosphate <=> 2,3-Diketo-5-methylthiopentyl-1-phosphate. S-Methyl-5-thio-D-ribulose 1-phosphate <=> 2,3-Diketo-5-methylthiopentyl-1-phosphate + H2O (R07392, EC 4.2.1.109). Catalysed by methylthioribulose-1-phosphate dehydratase: 105197754.
Step 8: 2,3-Diketo-5-methylthiopentyl-1-phosphate <=> 2-Hydroxy-3-keto-5-methylthiopentenyl-1-phosphate. Reaction R07393. No gene is listed for this step.
Step 9: 2-Hydroxy-3-keto-5-methylthiopentenyl-1-phosphate <=> 1,2-Dihydroxy-5-(methylthio)pent-1-en-3-one. Reaction R07394. No gene is listed for this step.
- Alternative to steps 8-9: 2,3-Diketo-5-methylthiopentyl-1-phosphate <=> 1,2-Dihydroxy-5-(methylthio)pent-1-en-3-one. 2,3-Diketo-5-methylthiopentyl-1-phosphate + H2O <=> 1,2-Dihydroxy-5-(methylthio)pent-1-en-3-one + Orthophosphate (R07395, EC 3.1.3.77). Catalysed by enolase-phosphatase E1: Enoph (105195665).
Step 10: 1,2-Dihydroxy-5-(methylthio)pent-1-en-3-one <=> 4-Methylthio-2-oxobutanoic acid. 1,2-Dihydroxy-5-(methylthio)pent-1-en-3-one + Oxygen <=> 4-Methylthio-2-oxobutanoic acid + Formate (R07364, EC 1.13.11.54). Catalysed by 1,2-dihydroxy-3-keto-5-methylthiopentene dioxygenase: Adi1 (105195479).
Step 11: 4-Methylthio-2-oxobutanoic acid <=> L-Methionine. 4-Methylthio-2-oxobutanoic acid + L-Glutamate <=> L-Methionine + 2-Oxoglutarate (R07396, EC 2.6.1.5). Catalysed by tyrosine aminotransferase: Tat.

[GPI-anchor biosynthesis, core oligosaccharide (module M00065, partly present)]
Step 1: 1-Phosphatidyl-D-myo-inositol <=> (GlcNAc)1 (Ino-P)1. UDP-N-acetyl-D-glucosamine + 1-Phosphatidyl-D-myo-inositol <=> UDP + G00143 (R05916, EC 2.4.1.198). Catalysed by phosphatidylinositol N-acetylglucosaminyltransferase subunit A: PIG-A (105205495); phosphatidylinositol N-acetylglucosaminyltransferase subunit C: PIG-C (105205023); phosphatidylinositol N-acetylglucosaminyltransferase subunit Q: PIG-Q (105208130); phosphatidylinositol N-acetylglucosaminyltransferase subunit P: PIG-P (113002622).
Step 2: (GlcNAc)1 (Ino-P)1 <=> (GlcN)1 (Ino-P)1. G00143 + H2O <=> G00144 + Acetate (R05917, EC 3.5.1.89). Catalysed by N-acetylglucosaminylphosphatidylinositol deacetylase: PIG-L (105195159).
Step 3: (GlcN)1 (Ino-P)1 <=> (GlcN)1 (Ino(acyl)-P)1. G00144 + Palmitoyl-CoA <=> G00145 + CoA (R05918, EC 2.3.-.-). Catalysed by glucosaminylphosphatidylinositol acyltransferase: 105201612.
Step 4: (GlcN)1 (Ino(acyl)-P)1 <=> (GlcN)1 (Ino(acyl)-P)1 (Man)1. Dolichyl phosphate D-mannose + G00145 <=> Dolichyl phosphate + G00146 (R05919, EC 2.4.1.-). Catalysed by GPI mannosyltransferase 1 subunit X: 105199226.
Step 5: (GlcN)1 (Ino(acyl)-P)1 (Man)1 <=> (GlcN)1 (Ino(acyl)-P)1 (Man)2. G00146 + Dolichyl phosphate D-mannose <=> G13128 + Dolichyl phosphate (R12350, EC 2.4.1.-). Catalysed by GPI mannosyltransferase 2: PIG-V (105198525).
Step 6: (GlcN)1 (Ino(acyl)-P)1 (Man)2 <=> (GlcN)1 (Ino(acyl)-P)1 (Man)2 (EtN)1 (P)1. G13128 + Phosphatidylethanolamine <=> G00148 + 1,2-Diacyl-sn-glycerol (R12351, EC 2.7.-.-). Catalysed by GPI ethanolamine phosphate transferase 1: 105195494.
Step 7: (GlcN)1 (Ino(acyl)-P)1 (Man)2 (EtN)1 (P)1 <=> (GlcN)1 (Ino(acyl)-P)1 (Man)3 (EtN)1 (P)1. Dolichyl phosphate D-mannose + G00148 <=> Dolichyl phosphate + G00149 (R05922, EC 2.4.1.-). Catalysed by GPI mannosyltransferase 3: PIG-B (105205644).
Step 8: (GlcN)1 (Ino(acyl)-P)1 (Man)3 (EtN)1 (P)1 <=> (GlcN)1 (Ino(acyl)-P)1 (Man)3 (EtN)2 (P)2. Phosphatidylethanolamine + G00149 <=> 1,2-Diacyl-sn-glycerol + G13044 (R08107, EC 2.7.-.-). Catalysed by GPI ethanolamine phosphate transferase 2/3 subunit F: PIG-F (105194748); GPI ethanolamine phosphate transferase 3 subunit O: PIG-O (105200254).
Step 9: (GlcN)1 (Ino(acyl)-P)1 (Man)3 (EtN)2 (P)2 <=> (GlcN)1 (Ino(acyl)-P)1 (Man)3 (EtN)3 (P)3. Phosphatidylethanolamine + G13044 <=> 1,2-Diacyl-sn-glycerol + G13152 (R12702, EC 2.7.-.-). Catalysed by GPI ethanolamine phosphate transferase 2/3 subunit F: PIG-F; ethanolamine phosphate transferase 2 subunit G: PIG-G (105202396).

[Photorespiration (module M00532, partly present)]
Step 1: D-Ribulose 1,5-bisphosphate <=> 2-Phosphoglycolate + 3-Phospho-D-glycerate. Reaction R03140. No gene is listed for this step.
Step 2: 2-Phosphoglycolate <=> Glycolate. 2-Phosphoglycolate + H2O <=> Glycolate + Orthophosphate (R01334, EC 3.1.3.18). Catalysed by phosphoglycolate phosphatase: 105201638.
Step 3: Glycolate + Oxygen <=> Glyoxylate + Hydrogen peroxide (R00475, EC 1.1.3.15). Catalysed by (S)-2-hydroxy-acid oxidase: Hao (105201215).
Step 4: Hydrogen peroxide => Oxygen. 2 Hydrogen peroxide <=> Oxygen + 2 H2O (R00009, EC 1.11.1.6). Catalysed by catalase: Cat (105198770).
Step 5: From the product of step 3: Glyoxylate + L-Glutamate <=> 2-Oxoglutarate + Glycine. Glycine + 2-Oxoglutarate <=> Glyoxylate + L-Glutamate (R00372, EC 2.6.1.44). Catalysed by alanine-glyoxylate transaminase / serine-glyoxylate transaminase / serine-pyruvate transaminase: Agxt (105195042).
- Alternative to step 5: Glyoxylate <=> Glycine. L-Alanine + Glyoxylate <=> Pyruvate + Glycine (R00369, EC 2.6.1.44). Catalysed by alanine-glyoxylate transaminase / serine-glyoxylate transaminase / serine-pyruvate transaminase: Agxt.
Step 6: Glycine <=> L-Serine. Reaction R00945 (Shmt), as in step 1 of module M00141.
Step 7: L-Serine + Glyoxylate <=> Hydroxypyruvate + Glycine (R00588, EC 2.6.1.45). Catalysed by alanine-glyoxylate transaminase / serine-glyoxylate transaminase / serine-pyruvate transaminase: Agxt.
Step 8: Hydroxypyruvate <=> D-Glycerate. D-Glycerate + NAD+ <=> Hydroxypyruvate + NADH + H+ (R01388, EC 1.1.1.81). Catalysed by glyoxylate/hydroxypyruvate reductase: 105194100, 105196609. Alternatively: D-Glycerate + NADP+ <=> Hydroxypyruvate + NADPH + H+ (R01392, EC 1.1.1.79, 1.1.1.81). Catalysed by glyoxylate/hydroxypyruvate reductase: 105194100, 105196609.
Step 9: D-Glycerate <=> 3-Phospho-D-glycerate. Reaction R01514. No gene is listed for this step.
Step 10: From the product of step 7: Glycine <=> Ammonia. Reaction R01221 (105207870, 105198927, 105194234, ppl), as in step 4 of module M00621.

[Tetrahydrofolate biosynthesis, GTP => THF (module M00126, partly present)]
Step 1: GTP <=> Formamidopyrimidine nucleoside triphosphate. Reaction R00428 (Pu), as in step 1 of module M00842.
Step 2: Formamidopyrimidine nucleoside triphosphate <=> 2,5-Diaminopyrimidine nucleoside triphosphate. Reaction R05046 (Pu), as in step 2 of module M00842.
Step 3: 2,5-Diaminopyrimidine nucleoside triphosphate <=> 2,5-Diamino-6-(5'-triphosphoryl-3',4'-trihydroxy-2'-oxopentyl)-amino-4-oxopyrimidine. Reaction R05048 (Pu), as in step 3 of module M00842.
Step 4: 2,5-Diamino-6-(5'-triphosphoryl-3',4'-trihydroxy-2'-oxopentyl)-amino-4-oxopyrimidine <=> 7,8-Dihydroneopterin 3'-triphosphate. Reaction R04639 (Pu), as in step 4 of module M00842.
Step 5: 7,8-Dihydroneopterin 3'-triphosphate <=> Dihydroneopterin phosphate. Reaction R04638. No gene is listed for this step.
Step 6: Dihydroneopterin phosphate <=> 7,8-Dihydroneopterin. Reaction R04621. No gene is listed for this step.
- Alternative to steps 5-6: 7,8-Dihydroneopterin 3'-triphosphate <=> 7,8-Dihydroneopterin. 7,8-Dihydroneopterin 3'-triphosphate + 3 H2O <=> 7,8-Dihydroneopterin + 3 Orthophosphate (R04620, EC 3.1.3.1). Catalysed by alkaline phosphatase: 105193959, 105195283, Alp12 (105196773).
Step 7: 7,8-Dihydroneopterin <=> 6-(Hydroxymethyl)-7,8-dihydropterin. Reaction R03504. No gene is listed for this step.
Step 8: 6-(Hydroxymethyl)-7,8-dihydropterin <=> 6-Hydroxymethyl-7,8-dihydropterin diphosphate. Reaction R03503. No gene is listed for this step.
Step 9: From the product of step 7: 6-(Hydroxymethyl)-7,8-dihydropterin <=> Dihydropteroate. Reaction R03066. No gene is listed for this step.
Step 10: From the product of step 8: 6-Hydroxymethyl-7,8-dihydropterin diphosphate <=> Dihydropteroate. Reaction R03067. No gene is listed for this step.
Step 11: Dihydropteroate <=> Dihydrofolate. ATP + Dihydropteroate + L-Glutamate <=> ADP + Orthophosphate + Dihydrofolate (R02237, EC 6.3.2.17). Catalysed by folylpolyglutamate synthase: Fpgs1 (105201631).
Step 12: Dihydrofolate <=> Tetrahydrofolate. Tetrahydrofolate + NAD+ <=> Dihydrofolate + NADH + H+ (R00936, EC 1.5.1.3). Catalysed by dihydrofolate reductase: Dhfr (105196987). Alternatively: Tetrahydrofolate + NADP+ <=> Dihydrofolate + NADPH + H+ (R00939, EC 1.5.1.3). Catalysed by dihydrofolate reductase: Dhfr.

[Leucine degradation, leucine => acetoacetate + acetyl-CoA (module M00036, partly present)]
Step 1: L-Leucine <=> 4-Methyl-2-oxopentanoate. Reaction R01090. No gene is listed for this step.
Step 2: 4-Methyl-2-oxopentanoate + Enzyme N6-(lipoyl)lysine => [Dihydrolipoyllysine-residue (2-methylpropanoyl)transferase] S-(3-methylbutanoyl)dihydrolipoyllysine. 4-Methyl-2-oxopentanoate + Thiamin diphosphate <=> 3-Methyl-1-hydroxybutyl-ThPP + CO2 (R07601, EC 1.2.4.4). Catalysed by 2-oxoisovalerate dehydrogenase E1 component subunit alpha: BckdhA (105197789); 2-oxoisovalerate dehydrogenase E1 component subunit beta: BckdhB (105193267). Then: 3-Methyl-1-hydroxybutyl-ThPP + Enzyme N6-(lipoyl)lysine <=> [Dihydrolipoyllysine-residue (2-methylpropanoyl)transferase] S-(3-methylbutanoyl)dihydrolipoyllysine + Thiamin diphosphate (R07602, EC 1.2.4.4). Catalysed by 2-oxoisovalerate dehydrogenase E1 component subunit alpha: BckdhA; 2-oxoisovalerate dehydrogenase E1 component subunit beta: BckdhB.
Step 3: [Dihydrolipoyllysine-residue (2-methylpropanoyl)transferase] S-(3-methylbutanoyl)dihydrolipoyllysine <=> 3-Methylbutanoyl-CoA + Enzyme N6-(dihydrolipoyl)lysine. 3-Methylbutanoyl-CoA + Enzyme N6-(dihydrolipoyl)lysine <=> CoA + [Dihydrolipoyllysine-residue (2-methylpropanoyl)transferase] S-(3-methylbutanoyl)dihydrolipoyllysine (R04097, EC 2.3.1.168). Catalysed by 2-oxoisovalerate dehydrogenase E2 component (dihydrolipoyl transacylase): Dbct (105202368).
Step 4: Enzyme N6-(dihydrolipoyl)lysine <=> Enzyme N6-(lipoyl)lysine. Reaction R07618 (105198927), as in step 6 of module M00009.
Step 5: From the product of step 3: 3-Methylbutanoyl-CoA <=> 3-Methylcrotonyl-CoA. 3-Methylbutanoyl-CoA + FAD <=> 3-Methylcrotonyl-CoA + FADH2 (R04095, EC 1.3.8.4, 1.3.8.7). Catalysed by acyl-CoA dehydrogenase: Mcad; isovaleryl-CoA dehydrogenase: 105202729.
Step 6: 3-Methylcrotonyl-CoA <=> 3-Methylglutaconyl-CoA. ATP + 3-Methylcrotonyl-CoA + HCO3- <=> ADP + Orthophosphate + 3-Methylglutaconyl-CoA (R04138, EC 6.4.1.4). Catalysed by 3-methylcrotonyl-CoA carboxylase alpha subunit: Mccc1 (105200350); 3-methylcrotonyl-CoA carboxylase beta subunit: Mccc2 (105194231).
Step 7: 3-Methylglutaconyl-CoA <=> (S)-3-Hydroxy-3-methylglutaryl-CoA. (S)-3-Hydroxy-3-methylglutaryl-CoA <=> 3-Methylglutaconyl-CoA + H2O (R02085, EC 4.2.1.18). Catalysed by methylglutaconyl-CoA hydratase: 105205195.
Step 8: (S)-3-Hydroxy-3-methylglutaryl-CoA <=> Acetoacetate. (S)-3-Hydroxy-3-methylglutaryl-CoA <=> Acetyl-CoA + Acetoacetate (R01360, EC 4.1.3.4). Catalysed by hydroxymethylglutaryl-CoA lyase: Hmgcl (105204577).

[Heme biosynthesis, plants and bacteria, glutamate => heme (module M00121, partly present)]
Step 1: L-Glutamate <=> L-Glutamyl-tRNA(Glu). tRNA(Glu) + L-Glutamate + ATP <=> L-Glutamyl-tRNA(Glu) + Diphosphate + AMP (R05578, EC 6.1.1.17). Catalysed by glutamyl-tRNA synthetase: GluRS-m (105199408).
Step 2: L-Glutamyl-tRNA(Glu) <=> (S)-4-Amino-5-oxopentanoate. Reaction R04109. No gene is listed for this step.
Step 3: (S)-4-Amino-5-oxopentanoate <=> 5-Aminolevulinate. Reaction R02272. No gene is listed for this step.
Step 4: 5-Aminolevulinate <=> Porphobilinogen. Reaction R00036. No gene is listed for this step.
Step 5: Porphobilinogen <=> Hydroxymethylbilane. 4 Porphobilinogen + H2O <=> Hydroxymethylbilane + 4 Ammonia (R00084, EC 2.5.1.61). Catalysed by hydroxymethylbilane synthase: l(3)02640 (105203963).
Step 6: Hydroxymethylbilane <=> Uroporphyrinogen III. Hydroxymethylbilane <=> Uroporphyrinogen III + H2O (R03165, EC 4.2.1.75). Catalysed by uroporphyrinogen-III synthase: Uros1 (105201001).
Step 7: Uroporphyrinogen III <=> Coproporphyrinogen III. Uroporphyrinogen III <=> Coproporphyrinogen III + 4 CO2 (R03197, EC 4.1.1.37). Catalysed by uroporphyrinogen decarboxylase: Urod (105202006).
Step 8: Coproporphyrinogen III <=> Protoporphyrinogen IX. Coproporphyrinogen III + Oxygen <=> Protoporphyrinogen IX + 2 CO2 + 2 H2O (R03220, EC 1.3.3.3). Catalysed by coproporphyrinogen III oxidase: Coprox (105201431).
Step 9: Protoporphyrinogen IX <=> Protoporphyrin. Protoporphyrinogen IX + 3 Oxygen <=> Protoporphyrin + 3 Hydrogen peroxide (R03222, EC 1.3.3.4). Catalysed by protoporphyrinogen/coproporphyrinogen III oxidase: Ppox (105193461).
Step 10: Protoporphyrin <=> Heme. Protoporphyrin + Fe2+ <=> Heme + 2 H+ (R00310, EC 4.98.1.1). Catalysed by protoporphyrin/coproporphyrin ferrochelatase: FeCH (105193223).

[De novo pyrimidine biosynthesis, glutamine (+ PRPP) => UMP (module M00051, partly present)]
Step 1: L-Glutamine <=> Carbamoyl phosphate. 2 ATP + L-Glutamine + HCO3- + H2O <=> 2 ADP + Orthophosphate + L-Glutamate + Carbamoyl phosphate (R00575, EC 6.3.5.5). Catalysed by carbamoyl-phosphate synthase / aspartate carbamoyltransferase / dihydroorotase: rudimentary (105197003).
Step 2: Carbamoyl phosphate <=> N-Carbamoyl-L-aspartate. Carbamoyl phosphate + L-Aspartate <=> Orthophosphate + N-Carbamoyl-L-aspartate (R01397, EC 2.1.3.2). Catalysed by carbamoyl-phosphate synthase / aspartate carbamoyltransferase / dihydroorotase: rudimentary.
Step 3: N-Carbamoyl-L-aspartate <=> (S)-Dihydroorotate. (S)-Dihydroorotate + H2O <=> N-Carbamoyl-L-aspartate (R01993, EC 3.5.2.3). Catalysed by carbamoyl-phosphate synthase / aspartate carbamoyltransferase / dihydroorotase: rudimentary.
Step 4: (S)-Dihydroorotate <=> Orotate. (S)-Dihydroorotate + Quinone <=> Orotate + Hydroquinone (R01868, EC 1.3.5.2). Catalysed by dihydroorotate dehydrogenase: Dhod (105193231).
Step 5: Orotate + 5-Phospho-alpha-D-ribose 1-diphosphate <=> Orotidine 5'-phosphate. Orotidine 5'-phosphate + Diphosphate <=> Orotate + 5-Phospho-alpha-D-ribose 1-diphosphate (R01870, EC 2.4.2.10). Catalysed by uridine monophosphate synthetase: 105195997, 105201038.
Step 6: Orotidine 5'-phosphate <=> UMP. Orotidine 5'-phosphate <=> UMP + CO2 (R00965, EC 4.1.1.23). Catalysed by uridine monophosphate synthetase: 105195997, 105201038.

[Heparan sulfate degradation (module M00078, partly present)]
Step 1: Heparan sulfate <=> (GlcA)2 (GlcN)1 (GlcNAc)1 (LIdoA)1 (S)4. Heparan sulfate + H2O <=> Heparan sulfate + G13034 (R07811, EC 3.2.1.166). Catalysed by heparanase: 105193112.
Step 2: (GlcA)2 (GlcN)1 (GlcNAc)1 (LIdoA)1 (S)4 <=> (GlcA)2 (GlcN)1 (GlcNAc)1 (LIdoA)1 (S)3. Reaction R07812. No gene is listed for this step.
Step 3: (GlcA)2 (GlcN)1 (GlcNAc)1 (LIdoA)1 (S)3 <=> (GlcA)2 (GlcN)1 (GlcNAc)1 (S)3. Reaction R07813. No gene is listed for this step.
Step 4: (GlcA)2 (GlcN)1 (GlcNAc)1 (S)3 <=> (GlcA)2 (GlcN)1 (GlcNAc)1 (S)2. G13036 + H2O <=> G13037 + Sulfate (R07814, EC 3.10.1.1). Catalysed by N-sulfoglucosamine sulfohydrolase: Sgsh (105205194).
Step 5: (GlcA)2 (GlcN)1 (GlcNAc)1 (S)2 <=> (GlcA)2 (GlcNAc)2 (S)2. Acetyl-CoA + G13037 <=> CoA + G13038 (R07815, EC 2.3.1.78). Catalysed by heparan-alpha-glucosaminide N-acetyltransferase: 105198606, Hgsnat (105202153).
Step 6: (GlcA)2 (GlcNAc)2 (S)2 <=> (GlcA)2 (GlcNAc)1 (S)2. G13038 + H2O <=> G13039 + N-Acetyl-D-glucosamine (R07816, EC 3.2.1.50). Catalysed by alpha-N-acetylglucosaminidase: Naglu (105197820).
Step 7: (GlcA)2 (GlcNAc)1 (S)2 <=> (GlcA)2 (GlcNAc)1 (S)1. Reaction R07817. No gene is listed for this step.
Step 8: (GlcA)2 (GlcNAc)1 (S)1 <=> (GlcA)1 (GlcNAc)1 (S)1. G13040 + H2O <=> G09660 + D-Glucuronate (R07818, EC 3.2.1.31). Catalysed by beta-glucuronidase: 105199223.
Step 9: (GlcA)1 (GlcNAc)1 (S)1 <=> (GlcA)1 (GlcNAc)1. G09660 + H2O <=> G02632 + Sulfate (R07819, EC 3.1.6.14). Catalysed by N-acetylglucosamine-6-sulfatase: 105199010.

[beta-Oxidation, peroxisome, VLCFA (module M00861, partly present)]
Step 1: (6Z,9Z,12Z,15Z,18Z,21Z)-Tetracosahexaenoyl-CoA => (2E,6Z,9Z,12Z,15Z,18Z,21Z)-Tetracosaheptaenoyl-CoA. Reaction R07934. No gene is listed for this step.
Step 2: (2E,6Z,9Z,12Z,15Z,18Z,21Z)-Tetracosaheptaenoyl-CoA => (3R,6Z,9Z,12Z,15Z,18Z,21Z)-3-Hydroxytetracosahexaenoyl-CoA. (3R,6Z,9Z,12Z,15Z,18Z,21Z)-3-Hydroxytetracosahexaenoyl-CoA <=> (2E,6Z,9Z,12Z,15Z,18Z,21Z)-Tetracosaheptaenoyl-CoA + H2O (R07935, EC 4.2.1.119). Catalysed by (3R)-3-hydroxyacyl-CoA dehydrogenase / 3a,7a,12a-trihydroxy-5b-cholest-24-enoyl-CoA hydratase / enoyl-CoA hydratase 2: Mfe2 (105192979).
Step 3: (3R,6Z,9Z,12Z,15Z,18Z,21Z)-3-Hydroxytetracosahexaenoyl-CoA => (6Z,9Z,12Z,15Z,18Z,21Z)-3-Oxotetracosahexaenoyl-CoA. (3R,6Z,9Z,12Z,15Z,18Z,21Z)-3-Hydroxytetracosahexaenoyl-CoA + NAD+ <=> (6Z,9Z,12Z,15Z,18Z,21Z)-3-Oxotetracosahexaenoyl-CoA + NADH + H+ (R07936, EC 1.1.1.-). Catalysed by (3R)-3-hydroxyacyl-CoA dehydrogenase / 3a,7a,12a-trihydroxy-5b-cholest-24-enoyl-CoA hydratase / enoyl-CoA hydratase 2: Mfe2.
Step 4: (6Z,9Z,12Z,15Z,18Z,21Z)-3-Oxotetracosahexaenoyl-CoA => (4Z,7Z,10Z,13Z,16Z,19Z)-Docosahexaenoyl-CoA. (4Z,7Z,10Z,13Z,16Z,19Z)-Docosahexaenoyl-CoA + Acetyl-CoA <=> CoA + (6Z,9Z,12Z,15Z,18Z,21Z)-3-Oxotetracosahexaenoyl-CoA (R07937, EC 2.3.1.176). Catalysed by sterol carrier protein 2: ScpX (105201416).
Step 5: New starting compound: (6Z,9Z,12Z,15Z,18Z)-Tetracosapentaenoyl-CoA => (2E,6Z,9Z,12Z,15Z,18Z)-Tetracosahexaenoyl-CoA. Reaction R07950. No gene is listed for this step.
Step 6: (2E,6Z,9Z,12Z,15Z,18Z)-Tetracosahexaenoyl-CoA => (3R,6Z,9Z,12Z,15Z,18Z)-3-Hydroxytetracosapentaenoyl-CoA. (3R,6Z,9Z,12Z,15Z,18Z)-3-Hydroxytetracosapentaenoyl-CoA <=> (2E,6Z,9Z,12Z,15Z,18Z)-Tetracosahexaenoyl-CoA + H2O (R07951, EC 4.2.1.119). Catalysed by (3R)-3-hydroxyacyl-CoA dehydrogenase / 3a,7a,12a-trihydroxy-5b-cholest-24-enoyl-CoA hydratase / enoyl-CoA hydratase 2: Mfe2.
Step 7: (3R,6Z,9Z,12Z,15Z,18Z)-3-Hydroxytetracosapentaenoyl-CoA => (6Z,9Z,12Z,15Z,18Z)-3-Oxotetracosapentaenoyl-CoA. (3R,6Z,9Z,12Z,15Z,18Z)-3-Hydroxytetracosapentaenoyl-CoA + NAD+ <=> (6Z,9Z,12Z,15Z,18Z)-3-Oxotetracosapentaenoyl-CoA + NADH + H+ (R07952, EC 1.1.1.-). Catalysed by (3R)-3-hydroxyacyl-CoA dehydrogenase / 3a,7a,12a-trihydroxy-5b-cholest-24-enoyl-CoA hydratase / enoyl-CoA hydratase 2: Mfe2.
Step 8: (6Z,9Z,12Z,15Z,18Z)-3-Oxotetracosapentaenoyl-CoA => (4Z,7Z,10Z,13Z,16Z)-Docosapentaenoyl-CoA. (4Z,7Z,10Z,13Z,16Z)-Docosapentaenoyl-CoA + Acetyl-CoA <=> CoA + (6Z,9Z,12Z,15Z,18Z)-3-Oxotetracosapentaenoyl-CoA (R07953, EC 2.3.1.176). Catalysed by sterol carrier protein 2: ScpX.

[beta-Oxidation, peroxisome, tri/dihydroxycholestanoyl-CoA => choloyl/chenodeoxycholoyl-CoA (module M00862, partly present)]
Step 1: (25S)-3alpha,7alpha,12alpha-Trihydroxy-5beta-cholestan-26-oyl-CoA <=> (24E)-3alpha,7alpha,12alpha-Trihydroxy-5beta-cholest-24-enoyl-CoA. Reaction R08735. No gene is listed for this step.
Step 2: (24E)-3alpha,7alpha,12alpha-Trihydroxy-5beta-cholest-24-enoyl-CoA <=> (24R,25R)-3alpha,7alpha,12alpha,24-Tetrahydroxy-5beta-cholestanoyl-CoA. (24R,25R)-3alpha,7alpha,12alpha,24-Tetrahydroxy-5beta-cholestanoyl-CoA <=> (24E)-3alpha,7alpha,12alpha-Trihydroxy-5beta-cholest-24-enoyl-CoA + H2O (R04813, EC 4.2.1.107). Catalysed by (3R)-3-hydroxyacyl-CoA dehydrogenase / 3a,7a,12a-trihydroxy-5b-cholest-24-enoyl-CoA hydratase / enoyl-CoA hydratase 2: Mfe2.
Step 3: (24R,25R)-3alpha,7alpha,12alpha,24-Tetrahydroxy-5beta-cholestanoyl-CoA <=> 3alpha,7alpha,12alpha-Trihydroxy-5beta-24-oxocholestanoyl-CoA. (24R,25R)-3alpha,7alpha,12alpha,24-Tetrahydroxy-5beta-cholestanoyl-CoA + NAD+ <=> 3alpha,7alpha,12alpha-Trihydroxy-5beta-24-oxocholestanoyl-CoA + NADH + H+ (R04812, EC 1.1.1.-). Catalysed by (3R)-3-hydroxyacyl-CoA dehydrogenase / 3a,7a,12a-trihydroxy-5b-cholest-24-enoyl-CoA hydratase / enoyl-CoA hydratase 2: Mfe2.
Step 4: 3alpha,7alpha,12alpha-Trihydroxy-5beta-24-oxocholestanoyl-CoA <=> Choloyl-CoA. Propanoyl-CoA + Choloyl-CoA <=> CoA + 3alpha,7alpha,12alpha-Trihydroxy-5beta-24-oxocholestanoyl-CoA (R03719, EC 2.3.1.176). Catalysed by sterol carrier protein 2: ScpX.
Step 5: New starting compound: (25S)-3alpha,7alpha-Dihydroxy-5beta-cholestanoyl-CoA <=> (24E)-3alpha,7alpha-Dihydroxy-5beta-cholest-24-enoyl-CoA. Reaction R08740. No gene is listed for this step.
Step 6: (24E)-3alpha,7alpha-Dihydroxy-5beta-cholest-24-enoyl-CoA <=> (24R,25R)-3alpha,7alpha,24-Trihydroxy-5beta-cholestanoyl-CoA. (24E)-3alpha,7alpha-Dihydroxy-5beta-cholest-24-enoyl-CoA + H2O <=> (24R,25R)-3alpha,7alpha,24-Trihydroxy-5beta-cholestanoyl-CoA (R04809, EC 4.2.1.107). Catalysed by (3R)-3-hydroxyacyl-CoA dehydrogenase / 3a,7a,12a-trihydroxy-5b-cholest-24-enoyl-CoA hydratase / enoyl-CoA hydratase 2: Mfe2.
Step 7: (24R,25R)-3alpha,7alpha,24-Trihydroxy-5beta-cholestanoyl-CoA <=> 3alpha,7alpha-Dihydroxy-5beta-24-oxocholestanoyl-CoA. (24R,25R)-3alpha,7alpha,24-Trihydroxy-5beta-cholestanoyl-CoA + NAD+ <=> 3alpha,7alpha-Dihydroxy-5beta-24-oxocholestanoyl-CoA + NADH + H+ (R04810, EC 1.1.1.-). Catalysed by (3R)-3-hydroxyacyl-CoA dehydrogenase / 3a,7a,12a-trihydroxy-5b-cholest-24-enoyl-CoA hydratase / enoyl-CoA hydratase 2: Mfe2.
Step 8: 3alpha,7alpha-Dihydroxy-5beta-24-oxocholestanoyl-CoA <=> Chenodeoxycholoyl-CoA. Propanoyl-CoA + Chenodeoxycholoyl-CoA <=> CoA + 3alpha,7alpha-Dihydroxy-5beta-24-oxocholestanoyl-CoA (R04811, EC 2.3.1.176). Catalysed by sterol carrier protein 2: ScpX.

[N-glycan biosynthesis, complex type (module M00075, partly present)]
Step 1: (GlcNAc)3 (Man)5 (Asn)1 <=> (GlcNAc)3 (Man)3 (Asn)1. G00013 + 2 H2O <=> G00014 + 2 alpha-D-Mannose (R05984, EC 3.2.1.114). Catalysed by alpha-mannosidase II: alpha-Man-IIa (105198479).
Step 2: (GlcNAc)3 (Man)3 (Asn)1 <=> (GlcNAc)4 (Man)3 (Asn)1. UDP-N-acetyl-D-glucosamine + G00014 <=> UDP + G00015 (R05985, EC 2.4.1.143). Catalysed by alpha-1,6-mannosyl-glycoprotein beta-1,2-N-acetylglucosaminyltransferase: Mgat2 (105196388).
Step 3: (GlcNAc)4 (Man)3 (Asn)1 <=> (GlcNAc)5 (Man)3 (Asn)1. UDP-N-acetyl-D-glucosamine + G00015 <=> UDP + G00019 (R05986, EC 2.4.1.144). Catalysed by beta-1,4-mannosyl-glycoprotein beta-1,4-N-acetylglucosaminyltransferase: Mgat3 (105204601).
Step 4: From the product of step 2: (GlcNAc)4 (Man)3 (Asn)1 <=> (GlcNAc)5 (Man)3 (Asn)1. UDP-N-acetyl-D-glucosamine + G00015 <=> UDP + G00020 (R05987, EC 2.4.1.145). Catalysed by alpha-1,3-mannosylglycoprotein beta-1,4-N-acetylglucosaminyltransferase A/B: Mgat4a (105202928).
Step 5: (GlcNAc)5 (Man)3 (Asn)1 <=> (GlcNAc)6 (Man)3 (Asn)1. Reaction R05991. No gene is listed for this step.
Step 6: (GlcNAc)6 (Man)3 (Asn)1 <=> (GlcNAc)7 (Man)3 (Asn)1. Reaction R05992. No gene is listed for this step.
Step 7: From the product of step 2: (GlcNAc)4 (Man)3 (Asn)1 <=> Core fucose. GDP-L-fucose + G00015 <=> GDP + Core fucose (R05988, EC 2.4.1.68). Catalysed by glycoprotein 6-alpha-L-fucosyltransferase: FucT6 (105199368).
Step 8: Core fucose <=> (Gal)2 (GlcNAc)4 (LFuc)1 (Man)3 (Asn)1. Reaction R05989. No gene is listed for this step.
Step 9: (Gal)2 (GlcNAc)4 (LFuc)1 (Man)3 (Asn)1 <=> DS 3. Reaction R05990. No gene is listed for this step.

[Pyrimidine deoxyribonucleotide biosynthesis, UDP => dTTP (module M00938, partly present)]
Step 1: UDP <=> dUDP. Reaction R02018 (RnrL, 105199909, 105206801), as in step 7 of module M00053.
Step 2: dUDP <=> dUTP. Reaction R02331 (105198324, awd, nmdyn-D7, 105198021), as in step 8 of module M00053.
Step 3: dUTP <=> dUMP. Reaction R02100. No gene is listed for this step.
Step 4: dUMP <=> dTMP. dUMP + 5,10-Methylenetetrahydrofolate <=> Dihydrofolate + dTMP (R02101, EC 2.1.1.45). Catalysed by thymidylate synthase: Ts (105199842).
Step 5: dTMP <=> dTDP. ATP + dTMP <=> ADP + dTDP (R02094, EC 2.7.4.9). Catalysed by dTMP kinase: 105195980.
Step 6: dTDP <=> dTTP. ATP + dTDP <=> ADP + dTTP (R02093, EC 2.7.4.6). Catalysed by nucleoside-diphosphate kinase: 105198324, awd, nmdyn-D7; adenylate/nucleoside-diphosphate kinase: 105198021.

[Heme biosynthesis, bacteria, glutamyl-tRNA => coproporphyrin III => heme (module M00926, partly present)]
Step 1: L-Glutamyl-tRNA(Glu) <=> (S)-4-Amino-5-oxopentanoate. Reaction R04109. No gene is listed for this step.
Step 2: (S)-4-Amino-5-oxopentanoate <=> 5-Aminolevulinate. Reaction R02272. No gene is listed for this step.
Step 3: 5-Aminolevulinate <=> Porphobilinogen. Reaction R00036. No gene is listed for this step.
Step 4: Porphobilinogen <=> Hydroxymethylbilane. Reaction R00084 (l(3)02640), as in step 5 of module M00121.
Step 5: Hydroxymethylbilane <=> Uroporphyrinogen III. Reaction R03165 (Uros1), as in step 6 of module M00121.
Step 6: Uroporphyrinogen III <=> Coproporphyrinogen III. Reaction R03197 (Urod), as in step 7 of module M00121.
Step 7: Coproporphyrinogen III <=> Coproporphyrin III. Coproporphyrinogen III + 3 Oxygen <=> Coproporphyrin III + 3 Hydrogen peroxide (R04178, EC 1.3.3.15). Catalysed by protoporphyrinogen/coproporphyrinogen III oxidase: Ppox.
